Purine catabolism in Streptococcus oralis SK255
Subsystem of AGORA2 Streptococcus oralis SK255, a genome-scale metabolic model of Streptococcus oralis SK255, version 2.01. It holds 13 reactions and 16 genes.

- 5-amino-1-(5-phospho-D-ribosyl)imidazole-4-carboxylate + proton -> 5-amino-1-(5-phospho-D-ribosyl)imidazole + Carbon dioxide in the cytosol. 5aizc decarboxylase (EC 4.1.1.21), encoded by (HMPREF9968_RS04185 and HMPREF9968_RS04190) or HMPREF9968_RS04185 or HMPREF9968_RS04190. MetaNetX MNXR81638.
- 5-Hydroxyisourate + Water <-> 5-Hydroxy-2-oxo-4-ureido-2,5-dihydro-1H-imidazole-5-carboxylate + proton in the cytosol. 5-Hydroxyisourate amidohydrolase, encoded by WP_000924514.1 or HMPREF9968_RS04680.
- Water + IMP -> Inosine + hydrogenphosphate in the cytosol. 5-Nucleotidase (IMP) (EC 3.1.3.5, 3.1.3.99), encoded by HMPREF9968_RS08190. Rhea 27721; KEGG R01126; MetaNetX MNXR102030.
- Inosine + hydrogenphosphate <-> Hypoxanthine + alpha-D-Ribose 1-phosphate in the cytosol. Purine-Nucleoside Phosphorylase (Inosine) (EC 2.4.2.1, 2.4.2.15), encoded by (HMPREF9968_RS09145 or HMPREF9968_RS09160) or (WP_025171735.1 or WP_000143365.1). Rhea 27649; KEGG R01863; MetaNetX MNXR103347.
- Deoxyinosine + hydrogenphosphate <-> 2-Deoxy-D-ribose 1-phosphate + Hypoxanthine in the cytosol. Purine-Nucleoside Phosphorylase (Deoxyinosine) (EC 2.4.2.1, 2.4.2.4), encoded by (HMPREF9968_RS09160 or HMPREF9968_RS09145) or (WP_025171735.1 or WP_000143365.1). Rhea 27753; KEGG R02748; MetaNetX MNXR103348.
- 2-deoxyadenosine + hydrogenphosphate <-> 2-Deoxy-D-ribose 1-phosphate + Adenine in the cytosol. Purine-Nucleoside Phosphorylase (Deoxyadenosine) (EC 2.4.2.1), encoded by (HMPREF9968_RS09145 or HMPREF9968_RS09160) or (WP_000143365.1 or WP_025171735.1). Rhea 27745; KEGG R02557; MetaNetX MNXR103344.
- Deoxyguanosine + hydrogenphosphate <-> 2-Deoxy-D-ribose 1-phosphate + Guanine in the cytosol. Purine-Nucleoside Phosphorylase (Deoxyguanosine) (EC 2.4.2.1, 2.4.2.4), encoded by (HMPREF9968_RS09160 or HMPREF9968_RS09145) or (WP_025171735.1 or WP_000143365.1). Rhea 27741; KEGG R01969; MetaNetX MNXR103346.
- Guanosine + hydrogenphosphate <-> Guanine + alpha-D-Ribose 1-phosphate in the cytosol. Purine-Nucleoside Phosphorylase (Guanosine) (EC 2.4.2.1, 2.4.2.15), encoded by (HMPREF9968_RS09145 or HMPREF9968_RS09160) or (WP_025171735.1 or WP_000143365.1). Rhea 13236; KEGG R02147; MetaNetX MNXR103345.
- Nebularine + hydrogenphosphate <-> Purine + alpha-D-Ribose 1-phosphate in the cytosol. Purine nucleoside:orthophosphate ribosyltransferase, encoded by WP_000143365.1 or WP_025171735.1.
- hydrogenphosphate + Urate-3-ribonucleoside <-> alpha-D-Ribose 1-phosphate + Urate in the cytosol. Urate-3-ribonucleoside:orthophosphate D-ribosyltransferase, encoded by HMPREF9968_RS10575 or WP_001202932.1.
- 5-Ureido-4-imidazole carboxylate + Water + 2 proton <-> 4-Amino-5-imidazolecarboxylic acid + Carbon dioxide + Ammonium in the cytosol. 5-Ureido-4-imidazole carboxylate hydrolase, encoded by HMPREF9968_RS04830 or WP_000573461.1.
- Water + Ureidoglycine <-> Ammonium + (-)-Ureidoglycolate in the cytosol. Ureidoglycine aminohydrolase (EC 3.5.3.26), encoded by WP_000573461.1 or HMPREF9968_RS04830. MetaNetX MNXR84385.
- 5-Phospho-alpha-D-ribose 1-diphosphate + Xanthine -> Diphosphate + Xanthosine 5-phosphate in the cytosol. xanthine phosphoribosyltransferase (EC 2.4.2.22, 2.4.2.8), encoded by HMPREF9968_RS0102885 or (HMPREF9968_RS10410 or WP_000770431.1). KEGG R02142; MetaNetX MNXR105243.